One subsystem of Genome-scale model of Yarrowia lipolytica W29 (yhong075-sketch/iyali26_gem), a genome-scale metabolic model of Yarrowia lipolytica: 12 reactions and 17 genes.

reaction | equation | compartment | EC | gene rule | PMID
alkane oxidase (C10) | H+_p+1 + NADPH + oxygen + decane <=> H2O + NADP(+)_C21H28N7O17P3 + decanol | cytoplasm | - | COBRAProtein940 or YALI1_B18311g | -
long-chain alcohol dehydrogenase (C10) | H2O + 2 NAD + decanol <=> 2 H+_p+1 + 2 NADH + decanal | cytoplasm | 1.1.1.92, 1.1.1.1, 1.1.1.284 | YALI1_F13170g or YALI1_D33961g or COBRAProtein942 or YALI1_A16292g or YALI1_E19014g or YALI1_D02444g or COBRAProtein119 or COBRAProtein122 | -
alkane oxidase (C12) | H+_p+1 + NADPH + oxygen + dodecane <=> H2O + NADP(+)_C21H28N7O17P3 + dodecanol | cytoplasm | - | YALI1_B02833g or YALI1_B18311g | -
long-chain alcohol dehydrogenase (C12) | H2O + 2 NAD + dodecanol <=> 2 H+_p+1 + 2 NADH + dodecanal | cytoplasm | 1.1.1.92, 1.1.1.1, 1.1.1.284 | YALI1_F13170g or YALI1_D33961g or COBRAProtein942 or YALI1_A16292g or YALI1_E19014g or YALI1_D02444g or COBRAProtein119 or COBRAProtein122 | -
alkane oxidase (C16) | H+_p+1 + NADPH + oxygen + hexadecane <=> H2O + NADP(+)_C21H28N7O17P3 + hexadecanol | cytoplasm | - | YALI1_B02833g or YALI1_B18311g or YALI1_F02132g | -
long-chain alcohol dehydrogenase (C16) | NAD + hexadecanol <=> H+_p+1 + NADH + hexadecanal | cytoplasm | 1.1.1.92, 1.1.1.1, 1.1.1.284 | YALI1_F13170g or YALI1_D33961g or COBRAProtein942 or YALI1_A16292g or YALI1_E19014g or YALI1_D02444g or COBRAProtein119 or COBRAProtein122 | -
long-chain aldehyde dehydrogenase (C16) | H2O + NADP(+)_C21H28N7O17P3 + hexadecanal => H+_p+1 + NADPH + palmitate | cytoplasm | 1.2.1.48, 1.1.1.1, 1.1.1.284 | (YALI1_B02194g and YALI1_E18480g and COBRAProtein947 and YALI1_F31215g) or YALI1_F13170g or YALI1_D33961g or COBRAProtein942 or YALI1_A16292g or YALI1_E19014g or YALI1_D02444g or COBRAProtein119 or COBRAProtein122 | -
long-chain alcohol oxidase (C16) | oxygen + hexadecanol => hydrogen peroxide + hexadecanal | cytoplasm | 1.1.3.20, 1.1.3.13 | YALI1_B18572g | -
long-chain aldehyde dehydrogenase (C12) | H2O + NAD + dodecanal => NADH + laurate | cytoplasm | 1.2.1.48, 1.1.1.1, 1.1.1.284 | (YALI1_B02194g and YALI1_E18480g and COBRAProtein947 and YALI1_F31215g) or YALI1_F13170g or YALI1_D33961g or COBRAProtein942 or YALI1_A16292g or YALI1_E19014g or YALI1_D02444g or COBRAProtein119 or COBRAProtein122 | -
long-chain alcohol oxidase (C12) | oxygen + dodecanol => hydrogen peroxide + dodecanal | cytoplasm | 1.1.3.20, 1.1.3.13 | YALI1_B18572g | -
long-chain aldehyde dehydrogenase (C10) | H2O + NAD + decanal => NADH + decanoate | cytoplasm | 1.2.1.48, 1.1.1.1, 1.1.1.284 | (YALI1_B02194g and YALI1_E18480g and COBRAProtein947 and YALI1_F31215g) or YALI1_F13170g or YALI1_D33961g or COBRAProtein942 or YALI1_A16292g or YALI1_E19014g or YALI1_D02444g or COBRAProtein119 or COBRAProtein122 | -
long-chain alcohol oxidase (C10) | oxygen + decanol => hydrogen peroxide + decanal | cytoplasm | 1.1.3.20, 1.1.3.13 | YALI1_B18572g | -

Genes: COBRAProtein940, YALI1_B18311g, YALI1_F13170g, YALI1_D33961g, COBRAProtein942, YALI1_A16292g, YALI1_E19014g, YALI1_D02444g, COBRAProtein119, COBRAProtein122, YALI1_B02833g, YALI1_F02132g, YALI1_B18572g, YALI1_B02194g, YALI1_E18480g, COBRAProtein947, YALI1_F31215g

Subsystem: Alkane metabolism